KBase model GCF_000230895.2: Fatty Acid Degradation
Organism: Mycolicibacterium rhodesiae NBB3
7 reactions and 101 genes.
The model file names no subsystems; reactions are grouped by the subsystem or pathway that their identifiers have in BiGG, VMH, KEGG or MetaCyc, so a group may be only a fragment of its pathway.

1. (S)-3-Hydroxybutanoyl-CoA:NAD+ oxidoreductase (rxn01451_c0), EC 1.1.1.211, 1.1.1.35
   NAD + (S)-3-Hydroxybutyryl-CoA ⇌ NADH + H+ + Acetoacetyl-CoA  (cytosol)
   Genes: MYCRHN_RS05760 and MYCRHN_RS12770
   KEGG R01975

2. Acetyl-CoA:acetyl-CoA C-acetyltransferase (rxn00178_c0), EC 2.3.1.9
   2 Acetyl-CoA ⇌ CoA + Acetoacetyl-CoA  (cytosol)
   Genes: MYCRHN_RS12765 or (MYCRHN_RS14720 and MYCRHN_RS29690 and MYCRHN_RS19325 and MYCRHN_RS11095 and MYCRHN_RS05645 and MYCRHN_RS07280 and MYCRHN_RS17090 and MYCRHN_RS00415 and MYCRHN_RS19520 and MYCRHN_RS18750 and MYCRHN_RS29630 and MYCRHN_RS17000 and MYCRHN_RS17495 and MYCRHN_RS15120 and MYCRHN_RS26455) or (MYCRHN_RS14720 and MYCRHN_RS29690 and MYCRHN_RS23650 and MYCRHN_RS19325 and MYCRHN_RS05650 and MYCRHN_RS11095 and MYCRHN_RS11310 and MYCRHN_RS16400 and MYCRHN_RS07280 and MYCRHN_RS26455 and MYCRHN_RS17090 and MYCRHN_RS18750 and MYCRHN_RS29630 and MYCRHN_RS30175 and MYCRHN_RS17495 and MYCRHN_RS25315 and MYCRHN_RS30650 and MYCRHN_RS16140)
   KEGG R00238

3. acyl-CoA dehydrogenase (octanoyl-CoA) (rxn10011_c0)
   NADH + H+ + (2E)-Octenoyl-CoA → NAD + Octanoyl-CoA  (cytosol)
   Genes: MYCRHN_RS01110 and MYCRHN_RS19330 and MYCRHN_RS07030 and MYCRHN_RS22635 and MYCRHN_RS01030 and MYCRHN_RS07445 and MYCRHN_RS07895 and MYCRHN_RS19355 and MYCRHN_RS13285 and MYCRHN_RS11065 and MYCRHN_RS08330 and MYCRHN_RS11405 and MYCRHN_RS26535 and MYCRHN_RS19305 and MYCRHN_RS17505

4. acyl-CoA dehydrogenase (tetradecanoyl-CoA) (rxn10014_c0)
   NADH + H+ + (2E)-Tetradecenoyl-CoA → NAD + Myristoyl-CoA  (cytosol)
   Genes: MYCRHN_RS01110 and MYCRHN_RS07030 and MYCRHN_RS19330 and MYCRHN_RS22635 and MYCRHN_RS07445 and MYCRHN_RS07895 and MYCRHN_RS13285 and MYCRHN_RS19355 and MYCRHN_RS11405 and MYCRHN_RS11065 and MYCRHN_RS08330 and MYCRHN_RS01030 and MYCRHN_RS26535 and MYCRHN_RS19305 and MYCRHN_RS17505

5. (S)-3-Hydroxybutanoyl-CoA 3-epimerase (rxn02345_c0), EC 5.1.2.3
   (S)-3-Hydroxybutyryl-CoA ⇌ (R)-3-Hydroxybutanoyl-CoA  (cytosol)
   Genes: MYCRHN_RS12770
   KEGG R03276

6. (S)-3-Hydroxybutanoyl-CoA hydro-lyase (rxn02167_c0), EC 4.2.1.-, 4.2.1.17, 4.2.1.55
   (S)-3-Hydroxybutyryl-CoA ⇌ H2O + Crotonyl-CoA  (cytosol)
   Genes: MYCRHN_RS29620 and MYCRHN_RS29660 and MYCRHN_RS17500 and MYCRHN_RS00665 and MYCRHN_RS30220 and MYCRHN_RS19975 and MYCRHN_RS03620 and MYCRHN_RS01280 and MYCRHN_RS01825 and MYCRHN_RS25235 and MYCRHN_RS00435 and MYCRHN_RS21780 and MYCRHN_RS11490 and MYCRHN_RS00650 and MYCRHN_RS16705 and MYCRHN_RS22940 and MYCRHN_RS09685 and MYCRHN_RS03630 and MYCRHN_RS30210 and MYCRHN_RS23110 and MYCRHN_RS20325 and MYCRHN_RS13095 and MYCRHN_RS23065 and MYCRHN_RS08485 and MYCRHN_RS19010 and MYCRHN_RS00640 and MYCRHN_RS17545 and MYCRHN_RS25825 and MYCRHN_RS14725 and MYCRHN_RS30225 and MYCRHN_RS08180 and MYCRHN_RS19245 and MYCRHN_RS02305 and MYCRHN_RS07415 and MYCRHN_RS23775 and MYCRHN_RS27665 and MYCRHN_RS30200 and MYCRHN_RS00675 and MYCRHN_RS00660 and MYCRHN_RS29635 and MYCRHN_RS19320 and MYCRHN_RS11340 and MYCRHN_RS00515 and MYCRHN_RS29140 and MYCRHN_RS29655 and MYCRHN_RS28360 and MYCRHN_RS19570 and MYCRHN_RS30155 and MYCRHN_RS29650 and MYCRHN_RS11955 and MYCRHN_RS29610 and MYCRHN_RS02670 and MYCRHN_RS30125 and MYCRHN_RS03890
   KEGG R03026

7. Butanoyl-CoA:oxygen 2-oxidoreductase (rxn00872_c0), EC 1.3.3.6, 1.3.8.1, 1.3.99.-
   Crotonyl-CoA + FADH2 → FAD + H+ + Butyryl-CoA  (cytosol)
   Genes: MYCRHN_RS01170 and MYCRHN_RS16225 and MYCRHN_RS16210 and MYCRHN_RS25210 and MYCRHN_RS25115 and MYCRHN_RS19930
   KEGG R01175

Genes: MYCRHN_RS05760, MYCRHN_RS12770, MYCRHN_RS12765, MYCRHN_RS14720, MYCRHN_RS29690, MYCRHN_RS19325, MYCRHN_RS11095, MYCRHN_RS05645, MYCRHN_RS07280, MYCRHN_RS17090, MYCRHN_RS00415, MYCRHN_RS19520, MYCRHN_RS18750, MYCRHN_RS29630, MYCRHN_RS17000, MYCRHN_RS17495, MYCRHN_RS15120, MYCRHN_RS26455, MYCRHN_RS23650, MYCRHN_RS05650, MYCRHN_RS11310, MYCRHN_RS16400, MYCRHN_RS30175, MYCRHN_RS25315, MYCRHN_RS30650, MYCRHN_RS16140, MYCRHN_RS01110, MYCRHN_RS19330, MYCRHN_RS07030, MYCRHN_RS22635, MYCRHN_RS01030, MYCRHN_RS07445, MYCRHN_RS07895, MYCRHN_RS19355, MYCRHN_RS13285, MYCRHN_RS11065, MYCRHN_RS08330, MYCRHN_RS11405, MYCRHN_RS26535, MYCRHN_RS19305, MYCRHN_RS17505, MYCRHN_RS01170, MYCRHN_RS16225, MYCRHN_RS16210, MYCRHN_RS25210, MYCRHN_RS25115, MYCRHN_RS19930, MYCRHN_RS29620, MYCRHN_RS29660, MYCRHN_RS17500, MYCRHN_RS00665, MYCRHN_RS30220, MYCRHN_RS19975, MYCRHN_RS03620, MYCRHN_RS01280, MYCRHN_RS01825, MYCRHN_RS25235, MYCRHN_RS00435, MYCRHN_RS21780, MYCRHN_RS11490, MYCRHN_RS00650, MYCRHN_RS16705, MYCRHN_RS22940, MYCRHN_RS09685, MYCRHN_RS03630, MYCRHN_RS30210, MYCRHN_RS23110, MYCRHN_RS20325, MYCRHN_RS13095, MYCRHN_RS23065, MYCRHN_RS08485, MYCRHN_RS19010, MYCRHN_RS00640, MYCRHN_RS17545, MYCRHN_RS25825, MYCRHN_RS14725, MYCRHN_RS30225, MYCRHN_RS08180, MYCRHN_RS19245, MYCRHN_RS02305, MYCRHN_RS07415, MYCRHN_RS23775, MYCRHN_RS27665, MYCRHN_RS30200, MYCRHN_RS00675, MYCRHN_RS00660, MYCRHN_RS29635, MYCRHN_RS19320, MYCRHN_RS11340, MYCRHN_RS00515, MYCRHN_RS29140, MYCRHN_RS29655, MYCRHN_RS28360, MYCRHN_RS19570, MYCRHN_RS30155, MYCRHN_RS29650, MYCRHN_RS11955, MYCRHN_RS29610, MYCRHN_RS02670, MYCRHN_RS30125, MYCRHN_RS03890